E. coli iJR904 (bioasp/meneco-pp): Arginine and proline metabolism
Organism: an organism or community that the file does not name
37 reactions.
The model file names no subsystems; reactions are grouped by the subsystem or pathway that their identifiers have in BiGG, VMH, KEGG or MetaCyc, so a group may be only a fragment of its pathway.

1. Acetylornithine deacetylase (ACODA), EC 3.5.1.14, 3.5.1.16
   N2-Acetyl-L-ornithine + H2O → Acetate + Ornithine  (cytosol)

2. Ornithine carbamoyltransferase (OCBT), EC 2.1.3.3
   Carbamoyl phosphate + Ornithine ⇌ H+ + citr-L + Phosphate  (cytosol)

3. Argininosuccinate synthase (ARGSS), EC 6.3.4.5
   asp-L + ATP C10H12N5O13P3 + citr-L → H+ + Diphosphate + N(omega)-(L-Arginino)succinate + AMP C10H12N5O7P  (cytosol)

4. Argininosuccinate lyase (ARGSL), EC 4.3.2.1
   N(omega)-(L-Arginino)succinate ⇌ arg-L + Fumarate  (cytosol)

5. Arginine decarboxylase (ARGDC), EC 4.1.1.19
   arg-L + H+ → CO2 + Agmatine  (cytosol)

6. Agmatinase (AGMT), EC 3.5.3.11
   Agmatine + H2O → Urea CH4N2O + Putrescine  (cytosol)

7. Putrescine Transaminase (PTRCTA), EC 2.6.1.29, 2.6.1.82
   2-Oxoglutarate + Putrescine → glu-L + 4-Aminobutanal  (cytosol)

8. Aminobutyraldehyde dehydrogenase (ABUTD), EC 1.2.1.-, 1.2.1.19, 1.2.1.3
   4-Aminobutanal + H2O + NAD+ → 2 H+ + 4-Aminobutanoate + NADH  (cytosol)

9. 4-aminobutyrate transaminase (ABTA), EC 2.6.1.19
   4-Aminobutanoate + 2-Oxoglutarate → glu-L + Succinic semialdehyde  (cytosol)

10. N-acetylglutamate synthase (ACGS), EC 2.3.1.1
   Acetyl-CoA + glu-L → H+ + N-Acetyl-L-glutamate + CoA  (cytosol)

11. Acetylornithine transaminase (ACOTA), EC 2.6.1.11
   N2-Acetyl-L-ornithine + 2-Oxoglutarate ⇌ glu-L + N-Acetyl-L-glutamate 5-semialdehyde  (cytosol)

12. N-acetyl-g-glutamyl-phosphate reductase (AGPR), EC 1.2.1.38
   N-Acetyl-L-glutamate 5-semialdehyde + NADP+ + Phosphate ⇌ H+ + NADPH + N-Acetyl-L-glutamyl 5-phosphate  (cytosol)

13. N-acetylornithine deacetylase (NACODA)
   N-Acetyl-L-glutamate 5-semialdehyde + H2O → L-Glutamate 5-semialdehyde + Acetate  (cytosol)

14. L-glutamate 5-semialdehyde dehydratase (spontaneous) (G5SADs)
   L-Glutamate 5-semialdehyde → H+ + H2O + 1-Pyrroline-5-carboxylate  (cytosol)

15. 1-pyrroline-5-carboxylate dehydrogenase (P5CD), EC 1.2.1.88, 1.5.1.12
   1-Pyrroline-5-carboxylate + 2 H2O + NAD+ → H+ + glu-L + NADH  (cytosol)

16. 2-keto-4-methylthiobutyrate transamination (UNK3), EC 2.6.1.5, 2.6.1.57
   2-keto-4-methylthiobutyrate + glu-L → 2-Oxoglutarate + met-L  (cytosol)

17. Ornithine transaminase (ORNTA), EC 2.6.1.13
   2-Oxoglutarate + Ornithine → L-Glutamate 5-semialdehyde + glu-L  (cytosol)

18. Succinylornithine transaminase (SOTA), EC 2.6.1.81
   2-Oxoglutarate + N2-Succinyl-L-ornithine → glu-L + N2-Succinyl-L-glutamate 5-semialdehyde  (cytosol)

19. Succinylglutamic semialdehyde dehydrogenase (SGSAD), EC 1.2.1.71
   H2O + NAD+ + N2-Succinyl-L-glutamate 5-semialdehyde → 2 H+ + N2-Succinyl-L-glutamate + NADH  (cytosol)

20. Succinylglutamate desuccinylase (SGDS), EC 3.5.1.96
   H2O + N2-Succinyl-L-glutamate → Succinate + glu-L  (cytosol)

21. Succinate-semialdehyde dehydrogenase (NAD) (SSALx), EC 1.2.1.16, 1.2.1.24
   H2O + NAD+ + Succinic semialdehyde → Succinate + 2 H+ + NADH  (cytosol)

22. Succinate-semialdehyde dehydrogenase (NADP) (SSALy), EC 1.2.1.16, 1.2.1.79
   H2O + NADP+ + Succinic semialdehyde → Succinate + 2 H+ + NADPH  (cytosol)

23. Spermidine synthase (SPMS), EC 2.5.1.16
   S-Adenosylmethioninamine + Putrescine → H+ + 5-Methylthioadenosine + Spermidine  (cytosol)

24. Methylthioadenosine nucleosidase (MTAN), EC 3.2.2.16, 3.2.2.9
   5-Methylthioadenosine + H2O → Adenine + 5-Methylthio-D-ribose  (cytosol)

25. Glutathionylspermidine synthetase (GSPMDS), EC 6.3.1.8, 6.3.1.9
   ATP C10H12N5O13P3 + Reduced glutathione + Spermidine → ADP C10H12N5O10P2 + H+ + Glutathionylspermidine + Phosphate  (cytosol)

26. Glutathionylspermidine amidase (GSPMDA), EC 3.5.1.-, 3.5.1.78
   Glutathionylspermidine + H2O → Reduced glutathione + Spermidine  (cytosol)

27. Spermidine acetyltransferase (SPMDAT1), EC 2.3.1.57
   Acetyl-CoA + Spermidine → H+ + N1-Acetylspermidine + CoA  (cytosol)

28. Arginine succinyltransferase (AST), EC 2.3.1.109
   arg-L + Succinyl-CoA → N2-Succinyl-L-arginine + H+ + CoA  (cytosol)

29. Succinylarginine dihydrolase (SADH), EC 3.5.3.23
   2 H2O + 2 H+ + N2-Succinyl-L-arginine → N2-Succinyl-L-ornithine + CO2 + 2 Ammonium  (cytosol)

30. Ornithine Decarboxylase (ORNDC), EC 4.1.1.17
   H+ + Ornithine → Putrescine + CO2  (cytosol)

31. ADMDCr
   S-Adenosyl-L-methionine + H+ ⇌ CO2 + S-Adenosylmethioninamine  (cytosol)

32. CBMK
   ATP C10H12N5O13P3 + CO2 + Ammonium → ADP C10H12N5O10P2 + 2 H+ + Carbamoyl phosphate  (cytosol)

33. Carbamoyl-phosphate synthase (glutamine-hydrolysing) (CBPS), EC 6.3.5.5
   2 ATP C10H12N5O13P3 + gln-L + H2O + Bicarbonate → 2 ADP C10H12N5O10P2 + 2 H+ + glu-L + Carbamoyl phosphate + Phosphate  (cytosol)

34. Glutamate-5-semialdehyde dehydrogenase (G5SD), EC 1.2.1.41
   L-Glutamate 5-phosphate + H+ + NADPH → L-Glutamate 5-semialdehyde + NADP+ + Phosphate  (cytosol)

35. 5-methylthioribose-1-phosphate isomerase (MTRI), EC 5.3.1.23
   5-Methylthio-5-deoxy-D-ribose 1-phosphate ⇌ 5-Methylthio-5-deoxy-D-ribulose 1-phosphate  (cytosol)

36. 5-Methylthio-5-deoxy-D-ribulose 1-phosphate dehydratase (MDRPD), EC 4.2.1.109
   5-Methylthio-5-deoxy-D-ribulose 1-phosphate → H2O + 2,3-diketo-5-methylthio-1-phosphopentane  (cytosol)

37. 2 3 diketo 5 methylthio 1 phosphopentane degradation reaction (DKMPPD2)
   2,3-diketo-5-methylthio-1-phosphopentane + 3 H2O → 6 H+ + 2-keto-4-methylthiobutyrate + Phosphate + Formate  (cytosol)